Peptidoglycan biosynthesis in [Eubacterium] sp. CAG:180 (metagenomic species pangenome msp_0271)
Subsystem of Gut microbiome atlas model msp_0271, a genome-scale metabolic model of [Eubacterium] sp. CAG:180 (metagenomic species pangenome msp_0271). It holds 9 reactions.
The model file names no subsystems; reactions are grouped by the subsystem or pathway that their identifiers have in BiGG, VMH, KEGG or MetaCyc, so a group may be only a fragment of its pathway.

- ATP + Ala-Ala + UDP-N-acetylmuramoyl-L-alanyl-D-glutamyl-L-lysine → ADP + Phosphate + H+ + UDP-N-acetylmuramoyl-L-alanyl-D-glutamyl-L-lysyl-D-alanyl-D-alanine in the cytosol. UDP-N-acetylmuramoyl-L-alanyl-D-glutamyl-L-lysine:alanyl-D-alanine (EC 6.3.2.10), no gene assigned.
- ATP + Ala-Ala + UDP-N-acetylmuramoyl-L-alanyl-gamma-D-glutamyl-L-lysine → ADP + Phosphate + H+ + UDPMurAc(oyl-L-Ala-D-gamma-Glu-L-Lys-D-Ala-D-Ala) in the cytosol. UDP-N-acetylmuramoyl-L-alanyl-D-glutamyl-L-lysine:alanyl-D-alanine (EC 6.3.2.10), no gene assigned.
- Undecaprenylphosphate + UDPMurAc(oyl-L-Ala-D-gamma-Glu-L-Lys-D-Ala-D-Ala) ⇌ UMP + MurAc(oyl-L-Ala-D-gamma-Glu-L-Lys-D-Ala-D-Ala)-diphospho- undecaprenol in the cytosol. UDPMurAc(oyl-L-Ala-D-gamma-Glu-L-Lys-D-Ala-D-Ala):undecaprenyl- (EC 2.7.8.13), no gene assigned.
- Undecaprenylphosphate + UDP-N-acetylmuramoyl-L-alanyl-D-glutamyl-6-carboxy-L-lysyl-D-alanyl- D-alanine ⇌ UMP + Undecaprenyl-diphospho-N-acetylmuramoyl-L-alanyl-D-glutamyl-meso-2-6-diaminopimeloyl-D-alanyl-D-alanine in the cytosol. UDPMurAc(oyl-L-Ala-D-gamma-Glu-L-Lys-D-Ala-D-Ala):undecaprenyl- (EC 2.7.8.13), no gene assigned.
- UDP-N-acetylglucosamine + Undecaprenyl-diphospho-N-acetylmuramoyl-L-alanyl-D-glutamyl-meso-2-6-diaminopimeloyl-D-alanyl-D-alanine ⇌ UDP + Undecaprenyl-diphospho-N-acetylmuramoyl--N-acetylglucosamine-L-ala-D-glu-meso-2-6-diaminopimeloyl-D-ala-D-ala in the cytosol. UDP-N-acetylglucosamine-N-acetylmuramyl-(pentapeptide)pyrophosphoryl-undecaprenol N-acetylglucosamine transferase (EC 2.4.1.227), no gene assigned.
- UDP-N-acetylglucosamine + MurAc(oyl-L-Ala-D-gamma-Glu-L-Lys-D-Ala-D-Ala)-diphospho- undecaprenol ⇌ UDP + Undecaprenyl-diphospho-N-acetylmuramoyl-(N-acetylglucosamine)-L-alanyl-gamma-D-glutamyl-L-lysyl-D-alanyl-D-alanine in the cytosol. UDP-N-acetylglucosamine-N-acetylmuramyl-(pentapeptide)pyrophosphoryl-undecaprenol N-acetylglucosamine transferase (EC 2.4.1.227), no gene assigned.
- ATP + NH3 + Undecaprenyl-diphospho-N-acetylmuramoyl-(N-acetylglucosamine)-L-alanyl-gamma-D-glutamyl-L-lysyl-D-alanyl-D-alanine → ADP + Phosphate + H+ + Undecaprenyl-diphospho-N-acetylmuramoyl-(N-acetylglucosamine)-L-alanyl-D-isoglutaminyl-L-lysyl-D-alanyl-D-alanine in the cytosol. Undecaprenyl-diphospho-N-acetylmuramoyl-(N-acetylglucosamine)- (EC 6.3.1.2), no gene assigned.
- ATP + Undecaprenol → ADP + Undecaprenylphosphate in the cytosol. ATP:undecaprenol phosphotransferase (EC 2.7.1.66), no gene assigned.
- H2O + Bactoprenyl diphosphate → Phosphate + H+ + Undecaprenylphosphate in the cytosol. Undecaprenyl-diphosphate phosphohydrolase (EC 3.6.1.27), no gene assigned.